One subsystem of bsubtilis (hollowjellyfish0405/GEM-Analysis-gapseq-AlphaGEM-Zebrafish), a genome-scale metabolic model of an organism or community that the file does not name: 5 reactions and 4 genes.

1. Ethanol:NADP+ oxidoreductase, EC 1.1.1.2
   NADP + Ethanol <=> H+ + NADPH + Acetaldehyde  (cytosol)
   Genes: sp_C0SPA5_C0SPA5

2. Glycerol:NADP+ oxidoreductase, EC 1.1.1.2
   NADP + Glycerol <=> H+ + NADPH + D-Glyceraldehyde  (cytosol)
   Genes: sp_C0SPA5_C0SPA5 or sp_O32210_O32210 or sp_O34678_O34678

3. D-Xylonate hydro-lyase, EC 4.2.1.82
   D-Xylonate => H2O + 2-Dehydro-3-deoxy-D-xylonate  (cytosol)
   Genes: sp_P51785_P51785

4. indole-3-ethanol:NADP+ oxidoreductase, EC 1.1.1.2
   NADP + Tryptophol <=> H+ + NADPH + Indoleacetaldehyde  (cytosol)
   Genes: sp_C0SPA5_C0SPA5

5. 6-Hydroxyhexanoate:NADP+ oxidoreductase, EC 1.1.1.2
   NADP + 6-Hydroxyhexanoate <=> H+ + NADPH + 6-Oxohexanoate  (cytosol)
   Genes: sp_C0SPA5_C0SPA5

Subsystem: ethylene glycol biosynthesis (engineered)